One subsystem of 1423749.3 (emmamglass/ProbioticsAndWomensHealth), a genome-scale metabolic model of Limosilactobacillus gastricus DSM 16045: 3 reactions and 8 genes.
The model file names no subsystems; reactions are grouped by the subsystem or pathway that their identifiers have in BiGG, VMH, KEGG or MetaCyc, so a group may be only a fragment of its pathway.
Identifiers like hao:PCC7418_2959 are KEGG genes, often of other species, which seem to stand in for this genome's matching genes.

1. 3,4-Dihydroxyphenylglycolaldehyde Reductase, EC 1.1.1.1
   3,4-Dihydroxymandelaldehyde + NADH + H+ ⇌ 3,4-Dihydroxyphenylethyleneglycol + NAD  (cytosol)
   Genes: hao:PCC7418_2959 or brl:BZG35_12830 or lff:LBFF_0296 or lrr:N134_08195 or lff:LBFF_1744 or sga:GALLO_1932 or spei:EHW89_08225

2. 4-Hydroxyphenylethanol:NAD+ oxidoreductase, EC 1.1.1.1, 1.1.1.90
   4-Hydroxyphenylacetaldehyde + NADH + H+ ⇌ Tyrosol + NAD  (cytosol)
   Genes: lkf:DNL43_05635

3. 4-Hydroxyphenylpyruvate:oxygen oxidoreductase (decarboxylating), EC 1.2.3.13
   2 p-hydroxyphenylpyruvate + O2 → 2 4-Hydroxyphenylacetate + 2 CO2  (cytosol)

Subsystem: Tyrosine metabolism